A KEGG organism pathway
Organism: Salmonella enterica subsp. enterica serovar Typhimurium SL1344 (Prokaryotes > Bacteria > Enterobacteria > Salmonella)
Projected from a reference pathway through KEGG orthologs, so not all of it need apply to this organism.

[Interactions and regulation (reference wiring, genes placed by orthology)]
- Sulfate/Thiosulfate is linked to the complex of cysA + cysW + cysU + cysP (relation type not given).
- Orthophosphate is linked to the complex of pstB + pstA + pstC + pstS (relation type not given).
- L-Lysine/L-Arginine/L-Ornithine is linked to the complex of argT + hisQ + hisM + hisP (relation type not given).
- L-Glutamine is linked to the complex of glnQ + glnP + glnH (relation type not given).
- L-Histidine is linked to the complex of hisP + hisQ + hisM + hisJ (relation type not given).
- Lipopolysaccharide is linked to the complex of SL1344_0705 [wzt] + SL1344_0704 [wzm] (relation type not given).
- L-Arginine is linked to the complex of artP + artQ + artM + artI + artJ/SL1344_4288 [artJ] (relation type not given).
- L-Glutamate/L-Aspartate is linked to the complex of gltL + gltJ + gltK + gltI (relation type not given).
- Spermidine/Putrescine is linked to the complex of potA + potB + potC + potD (relation type not given).
- Thiamine is linked to the complex of thiQ + thiP + tbpA (relation type not given).
- Molybdate is linked to the complex of modF + modC + modB + modA/SL1344_3115 [modA] (relation type not given).
- L-Cystine is linked to the complex of yecC + yecS + fliY (relation type not given).
- Lipoprotein is linked to the complex of lolD + ycfU/ycfW (relation type not given).
- Putrescine is linked to the complex of potI + potG + potF + potH (relation type not given).
- 2-Aminoethylphosphonate is linked to the complex of phnV + phnT + phnS + phnU (relation type not given).
- Lipopolysaccharide is linked to the complex of yhbG + yjgQ + yjgP (relation type not given).
- Heme is linked to the complex of ccmA2/ccmA1 + ccmB2/ccmB1 + ccmC2/ccmC1 (relation type not given).
- Maltose/Maltodextrin is linked to the complex of malK + malG + malF + malE (relation type not given).
- Betaine/Choline/L-Proline is linked to the complex of proV + proW + proX (relation type not given).
- Betaine/Choline/L-Proline is linked to the complex of yehX/SL1344_1421 [opuA] + yehW group (yehW, yehY, SL1344_1422 [opuBD], SL1344_1424 [opuBD]) + yehZ/SL1344_1423 [opuC] (relation type not given).
- Galactose oligosaccharide/Cyclomaltodextrin/Maltodextrin is linked to malK (relation type not given).
- L-Valine/L-Leucine/L-Isoleucine is linked to the complex of livF + livG + livM + livH + livK/livJ (relation type not given).
- Mannitol/D-Sorbitol is linked to malK (relation type not given).
- D-Methionine is linked to the complex of abc/sfbB + yaeE/sfbC + metQ/sfbA (relation type not given).
- Oligopeptide is linked to the complex of oppF + oppD + oppC + oppB + mppA/oppA (relation type not given).
- Dipeptide/Heme/5-Aminolevulinate is linked to the complex of dppF + dppD + dppC + dppB + dppA (relation type not given).
- alpha,alpha-Trehalose/Maltose is linked to malK (relation type not given).
- Glutathione is linked to the complex of yliA + yliD + yliC + yliB (relation type not given).
- Phospholipid is linked to the complex of yrbF + yrbE + yrbC + yrbD + yrbB (relation type not given).
- Vitamin B12 is linked to the complex of btuD + btuC + btuF (relation type not given).
- Coelichelin/Fe-enterobactin is linked to the complex of fepB + fepD + fepC + fepG (relation type not given).
- Fe(III)hydroxamate is linked to the complex of fhuD + fhuB + fhuC (relation type not given).
- Zinc cation is linked to the complex of znuC + znuB + znuA (relation type not given).
- Fe2+/Manganese is linked to the complex of sitB + sitD + sitC + sitA (relation type not given).
- Methyl beta-D-galactoside is linked to the complex of mglA + mglC + mglB (relation type not given).
- AI-2/D-Ribose/D-Xylose is linked to the complex of rbsA + rbsC + rbsB (relation type not given).
- Cobalt ion is linked to the complex of cbiQ + cbiM + cbiO + cbiN (relation type not given).
- Nickel is linked to the complex of cbiQ + cbiM + cbiO (relation type not given).
- AI-2 is linked to the complex of ego + ydeZ + ydeY + yneA (relation type not given).
- Biotin is linked to the complex of SL1344_3049 [ecfT] + SL1344_3050 [ecfA1] + SL1344_3051 [ecfA2] (relation type not given).
- sn-Glycerol 3-phosphate is linked to the complex of ugpC + ugpE + ugpA + ugpB (relation type not given).

[Genes]
- cysP (SL1344_2407): thiosulphate-binding protein precursor [K02048]
- sbp (SL1344_4012): periplasmic sulphate binding protein [K23163]
- cysU (SL1344_2406): sulphate transport system permease protein CysT [K02046]
- cysW (SL1344_2405): sulphate transport system permease protein CysW [K02047]
- cysA (SL1344_2404): sulphate transport ATP-binding protein CysA [K02045; EC 7.3.2.3]
- modA (SL1344_0758): molybdate-binding periplasmic protein precursor [K02020]
- SL1344_3115: hypothetical protein [K02020]
- modB (SL1344_0759): molybdenum transport system permease protein ModB [K02018]
- modC (SL1344_0760): molybdenum transport ATP-binding protein ModC [K02017; EC 7.3.2.5]
- modF (SL1344_0755): hypothetical molybdenum transport ATP-binding protein ModF (photorepair protein PhrA) [K05776]
- tbpA (SL1344_0108): thiamine-binding periplasmic protein precursor [K02064]
- thiP (SL1344_0107): hypothetical ABC transporter integral membrane protein [K02063]
- thiQ (SL1344_0106): hypothetical ABC transporter [K02062; EC 7.6.2.15]
- potD (SL1344_1159): spermidine/putrescine-binding periplasmic protein precursor [K11069]
- potC (SL1344_1160): spermidine/putrescine transport system permease protein PotC [K11070]
- potB (SL1344_1162): spermidine/putrescine transport system permease protein PotB [K11071]
- potA (SL1344_1163): spermidine/putrescine transport ATP-binding protein PotA (ABC superfamily) [K11072; EC 7.6.2.11]
- potF (SL1344_0854): putrescine-binding periplasmic protein precursor [K11073]
- potI (SL1344_0857): putrescine transport system permease protein PotI [K11074]
- potH (SL1344_0856): putrescine transport system permease protein PotH [K11075]
- potG (SL1344_0855): putrescine transport ATP-binding protein PotG [K11076; EC 7.6.2.16]
- phnS (SL1344_0423): periplasmic binding component of 2-aminoethylphosphonate transporter [K11081]
- phnV (SL1344_0420): probable membrane component of 2-aminoethylphosphonate transporter [K11082]
- phnU (SL1344_0421): probable membrane component of 2-aminoethylphosphonate transporter [K11083]
- phnT (SL1344_0422): probable ATP-binding component of 2-aminoethylphosphonate transporter [K11084]
- proX (SL1344_2796): glycine betaine-binding periplasmic protein precursor [K02002]
- proW (SL1344_2795): glycine betaine/L-proline transport system permease protein P [K02001]
- proV (SL1344_2794): glycine betaine/l-proline transport ATP-binding protein [K02000; EC 7.6.2.9]
- yehZ (SL1344_2143): hypothetical periplasmic protein [K05845]
- SL1344_1423: hypothetical ABC transporter periplasmic binding protein [K05845]
- yehW (SL1344_2140): hypothetical permease transmembrane component [K05846]
- yehY (SL1344_2142): hypothetical permease transmembrane component [K05846]
- SL1344_1422: hypothetical ABC transporter membrane protein [K05846]
- SL1344_1424: hypothetical ABC transporter membrane protein [K05846]
- yehX (SL1344_2141): ABC transporter ATP-binding protein [K05847; EC 7.6.2.9]
- SL1344_1421: hypothetical ABC transporter ATP/GTP-binding protein [K05847; EC 7.6.2.9]
- malE (SL1344_4166): periplasmic maltose-binding protein [K10108]
- malF (SL1344_4164): maltose transport inner membrane protein [K10109]
- malG (SL1344_4163): maltose transport inner membrane protein [K10110]
- malK (SL1344_4167): maltose/maltodextrin transport ATP-binding protein [K10111; EC 7.5.2.-]
- yrbC (SL1344_3282): possible exported protein [K07323]
- yrbD (SL1344_3283): possible exported protein [K02067]
- yrbE (SL1344_3284): hypothetical membrane protein [K02066]
- yrbB (SL1344_3281): possible anti-sigma factor antagonist [K07122]
- yrbF (SL1344_3285): possible ABC-transport protein, ATP-binding component [K02065]
- rbsB (SL1344_3851): D-ribose-binding periplasmic protein [K10439]
- rbsC (SL1344_3850): high affinity ribose transport protein [K10440]
- rbsA (SL1344_3849): high affinity ribose transport protein [K10441; EC 7.5.2.7]
- rbsD (SL1344_3848): high affinity ribose transport protein RbsD [K06726; EC 5.4.99.62]
- mglB (SL1344_2167): D-galactose-binding periplasmic protein precursor [K10540]
- mglC (SL1344_2165): galactoside transport system permease protein MglC [K10541]
- mglA (SL1344_2166): galactoside transport atp-binding protein mgla [K10542; EC 7.5.2.11]
- ugpB (SL1344_3523): glycerol-3-phosphate-binding periplasmic protein [K05813]
- ugpA (SL1344_3522): glycerol-3-phosphate transport system permease protein [K05814]
- ugpE (SL1344_3521): sn-Glycerol-3-phosphate transport system permease protein [K05815]
- ugpC (SL1344_3520): sn-Glycerol-3-phosphate transport ATP-binding protein [K05816; EC 7.6.2.10]
- pstS (SL1344_3824): periplasmic phosphate-binding protein [K02040]
- pstC (SL1344_3823): phosphate transport system permease protein [K02037]
- pstA (SL1344_3822): phosphate transport system permease protein [K02038]
- pstB (SL1344_3821): phosphate transport ATP-binding protein [K02036; EC 7.3.2.1]
- argT (SL1344_2324): lysine-arginine-ornithine-binding periplasmic protein precursor [K10013]
- hisM (SL1344_2321): histidine transport system permease [K10015]
- hisQ (SL1344_2322): histidine transport system permease protein [K10016]
- hisP (SL1344_2320): histidine transport ATP-binding protein [K10017; EC 7.4.2.1]
- hisJ (SL1344_2323): histidine-binding periplasmic protein [K10014]
- glnH (SL1344_0805): glutamine-binding periplasmic protein precursor [K10036]
- glnP (SL1344_0804): glutamine transport system permease protein GlnP [K10037]
- glnQ (SL1344_0803): glutamine transport ATP-binding protein GlnQ [K10038; EC 7.4.2.1]
- artJ (SL1344_0863): arginine-binding periplasmic protein 2 precursor [K09996]
- SL1344_4288: hypothetical arginine-binding periplasmic protein [K09996]
- artI (SL1344_0866): arginine-binding periplasmic protein 1 precursor [K09997]
- artM (SL1344_0864): arginine transport system permease protein ArtM [K09998]
- artQ (SL1344_0865): arginine transport system permease protein ArtQ [K09999]
- artP (SL1344_0867): arginine transport ATP-binding protein ArtP [K10000; EC 7.4.2.1]
- gltI (SL1344_0654): ABC transporter periplasmic binding protein (glutamate/aspartate?) [K10001]
- gltK (SL1344_0652): glutamate/aspartate transport system permease protein GltK [K10002]
- gltJ (SL1344_0653): glutamate/aspartate transport system permease protein GltJ [K10003]
- gltL (SL1344_0651): glutamate/aspartate transport ATP-binding protein GltL [K10004; EC 7.4.2.1]
- fliY (SL1344_1883): cystine-binding periplasmic protein (FliY) [K02424]
- yecS (SL1344_1881): hypothetical ABC transporter membrane protein [K10009]
- yecC (SL1344_1880): hypothetical ABC-transport ATP-binding protein [K10010; EC 7.4.2.1]
- livK (SL1344_3530): leucine-specific binding protein [K01999]
- livJ (SL1344_3532): leu/ile/val/thr-binding protein [K01999]
- livH (SL1344_3529): high-affinity branched-chain amino acid transport system permease protein [K01997]
- livM (SL1344_3528): high-affinity branched-chain amino acid transport system permease protein [K01998]
- livG (SL1344_3527): high-affinity branched-chain amino acid transport ATP-binding protein [K01995]
- livF (SL1344_3526): high-affinity branched-chain amino acid transport ATP-binding protein [K01996]
- metQ (SL1344_0246): hypothetical lipoprotein precursor [K02073]
- sfbA (SL1344_0503): lipoprotein [K02073]
- yaeE (SL1344_0247): hypothetical ABC transporter permease protein [K02072]
- sfbC (SL1344_0505): ABC transporter integral membrane protein [K02072]
- abc (SL1344_0248): hypothetical ABC transporter ATP-binding protein [K02071]
- sfbB (SL1344_0504): ABC transporter ATP-binding protein [K02071]
- mppA (SL1344_1609): periplasmic murein peptide-binding protein MppA [K15580]
- oppA (SL1344_1677): periplasmic oligopeptide-binding protein precursor (OppA) [K15580]
- oppB (SL1344_1676): oligopeptide transport system permease protein (OppB) [K15581]
- oppC (SL1344_1675): oligopeptide transport system permease protein (OppC) [K15582]
- oppD (SL1344_1674): oligopeptide transport ATP-binding protein (OppD) [K15583]
- oppF (SL1344_1673): oligopeptide transport ATP-binding protein (OppF) [K10823]
- dppA (SL1344_3596): periplasmic dipeptide transport protein precursor [K12368]
- dppB (SL1344_3595): dipeptide transport system permease protein DppB [K12369]
- dppC (SL1344_3594): dipeptide transport system permease protein DppC [K12370]
- dppD (SL1344_3593): dipeptide transport ATP-binding protein DppD [K12371]
- dppF (SL1344_3592): dipeptide transport ATP-binding protein DppF [K12372]
- sapA (SL1344_1622): peptide transport periplasmic protein SapA precursor [K19226]
- sapB (SL1344_1623): peptide transport system permease protein SapB [K19227]
- sapC (SL1344_1624): peptide transport system permease protein SapC [K19228]
- sapD (SL1344_1625): peptide transport system ATP-binding protein SapD [K19229]
- sapF (SL1344_1626): peptide transport system ATP-binding protein SapF [K19230]
- yliB (SL1344_0825): hypothetical ABC transporter periplasmic binding protein [K13889]
- yliC (SL1344_0826): hypothetical ABC transporter permease protein [K13890]
- yliD (SL1344_0827): hypothetical ABC transporter permease protein [K13891]
- yliA (SL1344_0824): hypothetical ABC transporter ATP-binding protein [K13892]
- yejA (SL1344_2193): hypothetical transport system periplasmic binding protein [K13893]
- yejB (SL1344_2194): hypothetical binding-protein-dependent transporter [K13894]
- yejE (SL1344_2195): hypothetical binding-protein-dependent transporter [K13895]
- yejF (SL1344_2196): hypothetical ABC-transporter ATP-binding protein [K13896]
- fepB (SL1344_0582): ferrienterobactin-binding periplasmic protein precursor [K23185]
- fepD (SL1344_0580): ferric enterobactin transport protein FepD [K23186]
- fepG (SL1344_0579): ferric enterobactin transport protein FepG [K23187]
- fepC (SL1344_0578): ferric enterobactin transport ATP-binding protein FepC [K23188; EC 7.2.2.17, 7.2.2.-]
- fhuD (SL1344_0194): ferrichrome-binding periplasmic protein precursor [K23227]
- fhuB (SL1344_0195): ferrichrome transport protein FhuB precursor [K23228]
- fhuC (SL1344_0193): ferrichrome transport ATP-binding protein FhuC [K10829; EC 7.2.2.16]
- btuF (SL1344_0207): Vitamin B12 transport protein btuF precursor. [K06858]
- btuC (SL1344_1274): Vitamin B12 transport system permease protein btuC. [K06073]
- btuD (SL1344_1276): vitamin B12 ABC transport ATP-binding protein [K06074; EC 7.6.2.8]
- znuA (SL1344_1825): high-affinity zinc uptake system periplasmic binding protein [K09815]
- znuB (SL1344_1827): high-affinity zinc uptake system membrane protein [K09816]
- znuC (SL1344_1826): high-affinity zinc uptake system ATP-binding protein [K09817; EC 7.2.2.20]
- sitA (SL1344_2841): Iron transport protein, periplasmic-binding protein [K11604]
- sitC (SL1344_2843): Iron transport protein, inner membrane component [K11605]
- sitD (SL1344_2844): Iron transport protein, inner membrane component [K11606]
- sitB (SL1344_2842): Iron transport protein, ATP-binding component [K11607]
- cbiN (SL1344_1998): hypothetical cobalt transport protein CbiN [K02009]
- cbiM (SL1344_1999): cobalamin biosynthesis protein [K02007]
- cbiQ (SL1344_1997): hypothetical cobalt transport protein [K02008]
- cbiO (SL1344_1996): hypothetical cobalt transport ATP-binding protein [K02006]
- SL1344_3049: hypothetical membrane protein [K16785]
- SL1344_3050: possible ABC-transport protein, ATP-binding component [K16786; EC 7.-.-.-]
- SL1344_3051: possible ABC-transport protein, ATP-binding component [K16787; EC 7.-.-.-]
- yneA (SL1344_4026): hypothetical ABC transport protein, solute-binding component [K10555]
- ydeY (SL1344_4024): hypothetical ABC transporter permease protein [K10556]
- ydeZ (SL1344_4025): hypothetical ABC transporter, membrane component [K10557]
- ego (SL1344_4023): hypothetical ABC transporter ATP-binding protein [K10558]
- SL1344_0704: O-antigen export system, permease protein [K09690]
- SL1344_0705: ABC transporter domain protein [K09691; EC 7.5.2.14]
- ycfU (SL1344_1154): ABC transporter integral membrane subunit [K09808]
- ycfW (SL1344_1156): ABC transporter integral membrane subunit [K09808]
- lolD (SL1344_1155): ABC transporter ATP-binding subunit [K09810; EC 7.6.2.-]
- ccmD2 (SL1344_2223D): protoheme transport protein [K02196]
- ccmD1 (SL1344_3782A): protoheme transport protein D1 [K02196]
- ccmC2 (SL1344_2223E): protoheme transport protein [K02195]
- ccmC1 (SL1344_3783): protoheme transport protein C1 (cytochrome c-type biogenesis protein ccmc1) [K02195]
- ccmB2 (SL1344_2223F): protoheme transport protein B2 [K02194]
- ccmB1 (SL1344_3784): protoheme transport protein B1 (cytochrome c-type biogenesis protein ccmB1) [K02194]
- ccmA2 (SL1344_2224): protoheme transport protein [K02193; EC 7.6.2.5]
- ccmA1 (SL1344_3785): protoheme exporter protein 1A [K02193; EC 7.6.2.5]
- yjgP (SL1344_4409): hypothetical inner membrane protein [K07091]
- yjgQ (SL1344_4410): hypothetical inner membrane protein [K11720]
- yhbG (SL1344_3291): probable ABC transport protein, ATP-binding component [K06861; EC 7.5.2.5]
- ftsX (SL1344_3534): cell division protein [K09811]
- ftsE (SL1344_3535): cell division ATP-binding protein FtsE [K09812]
- msbA (SL1344_0921): probable transport ATP-binding protein MsbA [K11085; EC 7.5.2.6]
- mdlA (SL1344_0454): hypothetical ABC transporter ATP-binding membrane protein [K18889]
- mdlB (SL1344_0455): hypothetical ABC transporter ATP-binding membrane protein [K18890]
- iroC (SL1344_2759): hypothetical ABC transporter protein [K18895]
- SL1344_2663: hypothetical type I secretion protein, ATP-binding protein [K12541]
- siiF (SL1344_4198): hypothetical type-1 secretion protein [K12541]
- cydC (SL1344_0894): transport ATP-binding protein CydC [K16012]
- cydD (SL1344_0895): transport ATP-binding protein CydD [K16013]
- ybjZ (SL1344_0881): conserved hypothetical ABC transporter [K05685; EC 7.6.2.-]
- yojI (SL1344_2233): hypothetical ABC transporter ATP-binding protein [K06159]

Name of this pathway: ABC transporters - Salmonella enterica subsp. enterica serovar Typhimurium SL1344
KEGG pathway sey02010
Class: Environmental Information Processing > Membrane transport
